Aromatic Compounds Degradation, Phenylacetyl CoA Catabolom in Pseudomonas putida KT2440
Subsystem of m9-EX_ttdca_e:3.19-myristic_acidContext_Model (extrevaro/e-merlin), a genome-scale metabolic model of Pseudomonas putida KT2440. It holds 3 reactions and 3 genes.
The model file names no subsystems; reactions are grouped by the subsystem or pathway that their identifiers have in BiGG, VMH, KEGG or MetaCyc, so a group may be only a fragment of its pathway.

- 2 Ferricytochrome c C42H52FeN8O6S2 [cytosol] + Reduced pyrroloquinoline-quinone [periplasm] -> 2 Ferrocytochrome c C42H53FeN8O6S2 [cytosol] + Pyrroloquinoline-quinone [periplasm]. Cytochrome c reductase  pqq dependent, encoded by PP_2675.
- Glycol + Pyrroloquinoline-quinone -> Glycolaldehyde + Reduced pyrroloquinoline-quinone in the periplasm. Glycol dehydrogenase  forward rxn  ethanol   acetaldehyde, encoded by PP_2674 or PP_2679.
- Phenylethyl alcohol + Pyrroloquinoline-quinone -> Phenylacetaldehyde + Reduced pyrroloquinoline-quinone in the periplasm. PhenylethylalcoholPQQ oxidoreductase, encoded by PP_2674 or PP_2679.

Genes: PP_2675, PP_2674, PP_2679